Lysine metabolism in an organism or community that the file does not name
Subsystem of SRR9220558.asm1 (Gibbons-Lab/2021_microbiome_course_data), a genome-scale metabolic model of an organism or community that the file does not name. It holds 11 reactions and 11 genes.
The model file names no subsystems; reactions are grouped by the subsystem or pathway that their identifiers have in BiGG, VMH, KEGG or MetaCyc, so a group may be only a fragment of its pathway.

1. 5-aminopentanoate:2-oxoglutarate aminotransferase, EC 2.6.1.48
   5-Aminopentanoate + 2-Oxoglutarate <-> L-Glutamate + 5-Oxopentanoate  (cytosol)
   Genes: k141_145_336

2. Glutarate-semialdehyde:NAD+ oxidoreductase, EC 1.2.1.20
   H2O + Nicotinamide adenine dinucleotide + 5-Oxopentanoate <-> Glutarate + 2 H+ + Nicotinamide adenine dinucleotide - reduced  (cytosol)
   Genes: k141_137_22 or k141_145_337

3. Glutaryl-CoA synthetase, EC 6.2.1.6
   ATP + Coenzyme A + Glutarate -> ADP + Glutaryl-CoA mitochondria + Phosphate  (cytosol)
   Genes: k141_258_128

4. Glutaryl CoAdihydrolipoamide S succinyltransferase, EC 2.3.1.61
   S-Glutaryldihydrolipoamide + Coenzyme A <-> Dihydrolipoamide + Glutaryl-CoA mitochondria  (cytosol)
   Genes: k141_258_125 or k141_258_126

5. Glutaryl-CoA dehydrogenase (citosol), EC 1.3.8.6, 1.3.99.7
   Flavin adenine dinucleotide oxidized + Glutaryl-CoA mitochondria + H+ -> Crotonoyl-CoA + CO2 + Flavin adenine dinucleotide reduced  (cytosol)
   Genes: k141_256_6

6. Glutarate hydroxylase
   2-Oxoglutarate + Glutarate + O2 -> (S)-2-Hydroxyglutarate + CO2 + Succinate  (cytosol)
   Genes: k141_145_339

7. Lysine racemase, EC 5.1.1.5, 5.1.1.9
   L-Lysine <-> D-Lysine  (cytosol)
   Genes: k141_101_47

8. D Amino acid dehydrogenase
   Flavin adenine dinucleotide oxidized + H2O + D-Lysine -> 6-Amino-2-oxohexanoate + Flavin adenine dinucleotide reduced + Ammonium  (cytosol)
   Genes: k141_56_55

9. D Lysine2 oxoglutarate aminotransferase
   2-Oxoglutarate + D-Lysine <-> 6-Amino-2-oxohexanoate + D-Glutamate  (cytosol)
   Genes: k141_101_48

10. D Lysinepyruvate aminotransferase
   D-Lysine + Pyruvate <-> 6-Amino-2-oxohexanoate + D-Alanine  (cytosol)
   Genes: k141_101_48

11. 2 Oxoadipatelipoamde 2 oxidoreductase decarboxylating and acceptor succinylating, EC 1.2.4.2
   2 Oxoadipate + H+ + Lipoamide -> S-Glutaryldihydrolipoamide + CO2  (cytosol)
   Genes: k141_258_126

Genes: k141_145_336, k141_56_55, k141_101_48, k141_258_128, k141_258_125, k141_258_126, k141_145_339, k141_256_6, k141_101_47, k141_137_22, k141_145_337